One subsystem of PSTv4_post_ensemble2 (gregmedlock/psy_recon), a genome-scale metabolic model of an organism or community that the file does not name: 6 reactions and 7 genes.

1. histidinol-phosphatase, EC 3.1.3.15
   L-histidinol-phosphate + H2O => H+ + Phosphate + L-Histidinol  (cytosol)
   Genes: PSPTO_0186 or PSPTO_2215

2. ATP phosphoribosyltransferase, EC 2.4.2.17
   ATP + PRPP => Phosphoribosyl-ATP + PPi  (cytosol)
   Genes: PSPTO_4439

3. phosphoribosyl-ATP pyrophosphatase, EC 3.6.1.31
   H2O + Phosphoribosyl-ATP => Phosphoribosyl-AMP + PPi  (cytosol)
   Genes: PSPTO_5154

4. urocanase, EC 4.2.1.49
   4-Imidazolone-5-propanoate <=> H2O + Urocanate  (cytosol)
   Genes: PSPTO_5270

5. 1-(5-phosphoribosyl)-5-[(5-phosphoribosylamino)methylideneamino)imidazole-4-carboxamide isomerase (irreversible), EC 5.3.1.16
   phosphoribosylformiminoaicar-phosphate <=> phosphoribulosylformimino-AICAR-phosphate  (cytosol)
   Genes: PSPTO_5335

6. imidazoleglycerol-phosphate dehydratase, EC 4.2.1.19
   D-erythro-imidazol-glycerol-phosphate => imidazole acetol-phosphate + H2O  (cytosol)
   Genes: PSPTO_5338

Subsystem: Histidine metabolism